Nucleotide interconversion in Salmonella enterica subsp enterica serovar Agona str 48 E 08
Subsystem of AGORA2 Salmonella enterica subsp enterica serovar Agona str 48 E 08, a genome-scale metabolic model of Salmonella enterica subsp enterica serovar Agona str 48 E 08, version 2.01. It holds 84 reactions and 68 genes.

reaction | equation | compartment | EC | gene rule | PMID
2,3-Cyclic UMP 3-nucleotidohydrolase | 2,3-cyclic UMP(1-) + Water → 3-UMP(2-) + proton | cytosol | 3.1.4.16 | WP_000589380.1 or SA48_RS26520 | -
2,3-Cyclic CMP 3-nucleotidohydrolase | 2,3-Cyclic CMP + Water → 3-cmp + proton | cytosol | 3.1.4.16 | WP_000589380.1 or SA48_RS26520 | -
2,3-Cyclic AMP 3-nucleotidohydrolase | 2,3-Cyclic AMP + Water → 3-AMP(2-) + proton | cytosol | 3.1.4.16 | WP_000589380.1 or SA48_RS26520 | -
2,3-Cyclic GMP 3-nucleotidohydrolase | 2,3-Cyclic GMP + Water → 3-GMP + proton | cytosol | 3.1.4.16 | SA48_RS26520 or WP_000589380.1 | -
Adenylate Kinase | AMP + ATP ⇌ 2 ADP | cytosol | 2.7.4.3 | 1265675.3.469_17.peg | -
adenylate kinase (Inorganic triphosphate) | AMP + triphosphate(5-) ⇌ ADP + Diphosphate | cytosol | 2.7.4.3 | SA48_RS09035 or WP_001220237.1 | -
Adentylate Kinase (GTP) | AMP + GTP ⇌ ADP + GDP | cytosol | 2.7.4.10, 2.7.4.4 | 1265675.3.469_17.peg | -
Adenylate Cyclase | ATP → 3,5-cyclic AMP(1-) + Diphosphate | cytosol | 4.6.1.1 | (SA48_RS25980 or SA48_RS25065 or WP_000281716.1) or (SA48_RS25065 or SA48_RS25980 or WP_000281716.1) | -
3, 5-Cyclic-Nucleotide Phosphodiesterase | 3,5-cyclic AMP(1-) + Water → AMP + proton | cytosol | 3.1.4.17, 3.1.4.53 | SA48_RS11690 | -
ADPribose Diphosphatase | ADPribose + Water → AMP + 2 proton + alpha-D-Ribose 5-phosphate | cytosol | 3.6.1.13 | SA48_RS11700 | -
AMP nucleosidase | AMP + Water → Adenine + alpha-D-Ribose 5-phosphate | cytosol | 3.2.2.4 | SA48_RS23130 or WP_000428200.1 | -
Purine-Nucleoside Phosphorylase (Adenosine) | Adenosine + hydrogenphosphate ⇌ Adenine + alpha-D-Ribose 1-phosphate | cytosol | 2.4.2.1 | SA48_RS19865 or SA48_RS18410 or (WP_000224864.1 or WP_001119748.1) | -
Purine-Nucleoside Phosphorylase (Xanthosine) | hydrogenphosphate + xanthosine ⇌ alpha-D-Ribose 1-phosphate + Xanthine | cytosol | 2.4.2.-, 2.4.2.1 | SA48_RS19865 or SA48_RS18410 or (WP_001119748.1 or WP_000224864.1) | -
Ap4A hydrolase | P(1),P(4)-bis(5-adenosyl) tetraphosphate(4-) + Water → 2 ADP + 2 proton | cytosol | 3.6.1.41 | SA48_RS11910 | -
3, 5-Bisphosphate Nucleotidase | Water + adenosine 3,5-bismonophosphate(4-) → AMP + hydrogenphosphate | cytosol | 3.1.3.7, 3.1.3.97 | SA48_RS26515 or WP_001241923.1 | -
3,5-Cyclic-nucleotide 5-nucleotidohydrolase | 3,5-Cyclic nucleotide + Water ⇌ Nucleoside 5-phosphate | cytosol | - | SA48_RS11690 | -
ATPcytidine 5-Phosphotransferase | ATP + Cytidine → ADP + CMP + proton | cytosol | 2.7.1.213, 2.7.1.48 | SA48_RS22525 or WP_000132082.1 or (WP_000806795.1 or SA48_RS10685) | -
cytidine kinase (GTP) | Cytidine + GTP → CMP + GDP + proton | cytosol | 2.7.1.213, 2.7.1.48 | SA48_RS22525 or WP_000132082.1 or (WP_000806795.1 or SA48_RS10685) | -
Cytidylate Kinase (CMP) | ATP + CMP ⇌ ADP + CDP | cytosol | 2.7.4.14, 2.7.4.25 | WP_000125007.1 or SA48_RS20545 | -
adenylate kinase (CTP) | AMP + CTP ⇌ ADP + CDP | cytosol | - | 1265675.3.469_17.peg | -
Nucleoside-Diphosphate Kinase (ATP:CDP) | ATP + CDP ⇌ ADP + CTP | cytosol | 2.7.4.6 | SA48_RS18925 or WP_000963846.1 | -
dCTP deaminase | CTP + Water + proton → Ammonium + UTP | cytosol | 3.5.4.13 | WP_001234783.1 or SA48_RS22530 | -
CTP Synthase (NH3) | ATP + Ammonium + UTP → ADP + CTP + 2 proton + hydrogenphosphate | cytosol | 6.3.4.2 | SA48_RS10530 or (WP_000207646.1 or SA48_RS18045) | -
ribonucleoside-triphosphate reductase (CTP) | CTP + Reduced thioredoxin → dCTP + Water + Oxidized thioredoxin | cytosol | 1.17.4.2 | SA48_RS26280 | -
adenylate kinase (dCTP) | AMP + dCTP ⇌ ADP + dCDP | cytosol | - | 1265675.3.469_17.peg | -
Cytidylate Kinase (dCMP) | ATP + dCMP ⇌ ADP + dCDP | cytosol | 2.7.4.13, 2.7.4.14, 2.7.4.25 | WP_000125007.1 or SA48_RS20545 | -
Nucleoside-Diphosphate Kinase (ATP:dCDP) | ATP + dCDP ⇌ ADP + dCTP | cytosol | 2.7.4.6 | SA48_RS18925 or WP_000963846.1 | -
dCTP deaminase | dCTP + Water + proton → dUTP + Ammonium | cytosol | 3.5.4.13 | SA48_RS22530 or WP_001234783.1 | -
adenylate kinase (dUTP) | AMP + dUTP ⇌ ADP + dUDP | cytosol | - | 1265675.3.469_17.peg | -
Nucleoside-Diphosphate Kinase (ATP:dUDP) | ATP + dUDP ⇌ ADP + dUTP | cytosol | 2.7.4.6 | SA48_RS18925 or WP_000963846.1 | -
ATP:dUMP Phosphotransferase | ATP + dUMP ⇌ ADP + dUDP | cytosol | 3.2.1.18 | WP_000046966.1 or SA48_RS14185 | -
UTPcytidine 5-phosphotransferase | Cytidine + UTP → CMP + proton + UDP | cytosol | 2.7.1.48 | SA48_RS22525 or WP_000132082.1 or (SA48_RS10685 or WP_000806795.1) | -
Nucleoside-Diphosphate Kinase (ATP:UDP) | ATP + UDP ⇌ ADP + UTP | cytosol | 2.7.4.6 | 1265675.3.2670_16.peg | -
ribonucleoside-triphosphate reductase (UTP) | Reduced thioredoxin + UTP → dUTP + Water + Oxidized thioredoxin | cytosol | 1.17.4.2 | SA48_RS26280 | -
Uridine triphosphate:AMP phosphotransferase | AMP + UTP ⇌ ADP + UDP | cytosol | 2.7.4.10 | 1265675.3.469_17.peg | -
Ribonucleoside-Diphosphate Reductase (CDP) | CDP + Reduced thioredoxin → dCDP + Water + Oxidized thioredoxin | cytosol | 1.17.4.1 | SA48_RS19345 or (SA48_RS07000 and SA48_RS07005 and SA48_RS06995) or SA48_RS19350 | -
Deoxyguanylate Kinase (dGMP:ATP) | ATP + dGMP ⇌ ADP + dGDP | cytosol | 2.7.4.12, 2.7.4.13, 2.7.4.8 | (WP_000046966.1 or SA48_RS14185) or (SA48_RS14185 or WP_000046966.1) | -
adenylate kinase (dGTP) | AMP + dGTP ⇌ ADP + dGDP | cytosol | - | 1265675.3.469_17.peg | -
Nucleoside-Diphosphate Kinase (ATP:dGDP) | ATP + dGDP ⇌ ADP + dGTP | cytosol | 2.7.4.6 | SA48_RS18925 or WP_000963846.1 | -
Deoxyuridine Kinase (ATP:Deoxyuridine) | ATP + Deoxyuridine → ADP + dUMP + proton | cytosol | 2.7.1.145, 2.7.1.21 | (SA48_RS16485 or WP_000068097.1) or WP_001173663.1 | -
Thymidylate Synthase | dUMP + 5,10-Methylenetetrahydrofolate → 7,8-Dihydrofolate + dTMP | cytosol | 2.1.1.45 | 1265675.3.858_20.peg | -
DTMP Kinase | ATP + dTMP → ADP + dTDP | cytosol | 2.7.4.12, 2.7.4.13, 2.7.4.9 | WP_000535396.1 or SA48_RS21620 | -
adenylate kinase (dTTP) | AMP + dTTP ⇌ ADP + dTDP | cytosol | - | 1265675.3.469_17.peg | -
Nucleoside-Diphosphate Kinase (ATP:dTDP) | ATP + dTDP ⇌ ADP + dTTP | cytosol | 2.7.4.6 | SA48_RS18925 or WP_000963846.1 | -
Deoxyuridine Phosphorylase | Deoxyuridine + hydrogenphosphate ⇌ 2-Deoxy-D-ribose 1-phosphate + uracil | cytosol | 2.4.2.1, 2.4.2.2, 2.4.2.3, 2.4.2.4 | SA48_RS19865 or (WP_000224864.1 or WP_001119748.1) | -
guanosine-5-triphosphate,3-diphosphate diphosphatase | Guanosine 3-diphosphate 5-triphosphate + Water → proton + hydrogenphosphate + Guanosine 3,5-bis(diphosphate) | cytosol | 3.6.1.40 | SA48_RS25170 or WP_001089447.1 | -
guanosine-3,5-bis(diphosphate) 3-diphosphatase | Water + Guanosine 3,5-bis(diphosphate) → GDP + Diphosphate | cytosol | 3.1.7.2 | SA48_RS14175 or SA48_RS10585 | -
Inosine hydrolase | Water + Inosine → Hypoxanthine + D-ribose | cytosol | 3.2.2.8 | SA48_RS19475 | -
Nucleoside-Diphosphate Kinase (ATP:GDP) | ATP + GDP ⇌ ADP + GTP | cytosol | 2.7.4.6 | SA48_RS18925 or WP_000963846.1 | -
Nucleoside-Diphosphate Kinase (ATP:DIDP) | ATP + dIDP ⇌ ADP + dITP(4-) | cytosol | 2.7.4.6 | WP_000963846.1 | -
ATP:nucleoside-phosphate phosphotransferase | ATP + Nucleoside phosphate ⇌ ADP + Nucleoside diphosphate | cytosol | - | WP_000046966.1 or SA48_RS14185 | -
5-Nucleotidase (dAMP) | dAMP(2-) + Water → 2-deoxyadenosine + hydrogenphosphate | cytosol | 3.1.3.5, 3.1.3.89 | SA48_RS24575 or SA48_RS09065 or SA48_RS19560 | -
Deoxyadenosine Deaminase | 2-deoxyadenosine + Water + proton → Deoxyinosine + Ammonium | cytosol | 3.5.4.4 | SA48_RS12430 or WP_000565565.1 | -
5-Nucleotidase (AMP) | AMP + Water → Adenosine + hydrogenphosphate | cytosol | 3.1.3.5 | SA48_RS19560 or SA48_RS24575 or SA48_RS09065 | -
Adenosine Kinase | Adenosine + ATP → ADP + AMP + proton | cytosol | 2.7.1.20, 2.7.1.74 | WP_001270913.1 or SA48_RS12175 | -
5-Nucleotidase (dGMP) | dGMP + Water → Deoxyguanosine + hydrogenphosphate | cytosol | 3.1.3.5, 3.1.3.89 | SA48_RS19560 or SA48_RS09065 or SA48_RS24575 | -
3, 5-Cyclic-Nucleotide Phosphodiesterase | 3,5-cyclic GMP(1-) + Water → GMP + proton | cytosol | 3.1.4.17, 3.1.4.35 | SA48_RS11690 | -
Guanylate Kinase (GMP:ATP) | ATP + GMP ⇌ ADP + GDP | cytosol | 2.7.4.8 | (SA48_RS14185 or WP_000046966.1) or (SA48_RS14185 or WP_000046966.1) | -
guanylate kinase (GMPdATP) | dATP + GMP ⇌ dADP + GDP | cytosol | 2.7.4.8 | SA48_RS14185 or WP_000046966.1 | -
adenylate kinase (dATP) | AMP + dATP ⇌ ADP + dADP | cytosol | - | 1265675.3.469_17.peg | -
Nucleoside-Diphosphate Kinase (ATP:dADP) | ATP + dADP ⇌ ADP + dATP | cytosol | 2.7.4.6 | SA48_RS18925 or WP_000963846.1 | -
ATP:AMP Phosphotransferase Ec:2.7.4.11 | ATP + dAMP(2-) ⇌ ADP + dADP | cytosol | 2.7.4.11 | SA48_RS09035 or WP_001220237.1 | -
GMP Reductase | GMP + 2 proton + Nicotinamide adenine dinucleotide phosphate - reduced → IMP + Nicotinamide adenine dinucleotide phosphate + Ammonium | cytosol | 1.7.1.7 | 1265675.3.1177.peg | -
Adenylosuccinate Synthase | L-aspartate + GTP + IMP → N6-(1,2-Dicarboxyethyl)-AMP + GDP + 2 proton + hydrogenphosphate | cytosol | 6.3.4.4 | 1265675.3.4419.peg | -
IMP Dehydrogenase | Water + IMP + Nicotinamide adenine dinucleotide → proton + Nicotinamide adenine dinucleotide - reduced + Xanthosine 5-phosphate | cytosol | 1.1.1.205 | 1265675.3.2651_19.peg | -
GMP Synthase | ATP + L-glutamine + Water + Xanthosine 5-phosphate → AMP + L-glutamate + GMP + 2 proton + Diphosphate | cytosol | 6.3.5.2 | 1265675.3.2652_17.peg | -
5-Nucleotidase (GMP) | GMP + Water → Guanosine + hydrogenphosphate | cytosol | 3.1.3.5 | SA48_RS19560 or SA48_RS09065 or SA48_RS24575 | -
Guanosine ribohydrolase | Guanosine + Water → Guanine + D-ribose | cytosol | 3.2.2.1 | SA48_RS19475 | -
guanosine kinase | ATP + Guanosine → ADP + GMP + proton | cytosol | 2.7.1.73 | SA48_RS09050 | -
Guanosine Aminohydrolase | Guanosine + Water + proton ⇌ Ammonium + xanthosine | cytosol | 3.5.4.15 | SA48_RS22745 | -
Xanthosine hydrolase | Water + xanthosine → D-ribose + Xanthine | cytosol | 3.2.2.8 | SA48_RS19475 | -
5-Nucleotidase (XMP) | Water + Xanthosine 5-phosphate → hydrogenphosphate + xanthosine | cytosol | 3.1.3.5 | SA48_RS24575 or SA48_RS09065 or SA48_RS19560 | -
Ribonucleoside-Diphosphate Reductase (ADP) | ADP + Reduced thioredoxin → dADP + Water + Oxidized thioredoxin | cytosol | 1.17.4.1 | SA48_RS19345 or (SA48_RS07000 and SA48_RS06995 and SA48_RS07005) or SA48_RS19350 | -
Ribonucleoside-Diphosphate Reductase (GDP) | GDP + Reduced thioredoxin → dGDP + Water + Oxidized thioredoxin | cytosol | 1.17.4.1 | SA48_RS19345 or (SA48_RS07000 and SA48_RS07005 and SA48_RS06995) or SA48_RS19350 | -
Ribonucleoside-Diphosphate Reductase (UDP) | Reduced thioredoxin + UDP → dUDP + Water + Oxidized thioredoxin | cytosol | 1.17.4.1 | SA48_RS19345 or (SA48_RS06995 and SA48_RS07005 and SA48_RS07000) or SA48_RS19350 | -
ribonucleoside-triphosphate reductase (ATP) | ATP + Reduced thioredoxin → dATP + Water + Oxidized thioredoxin | cytosol | 1.17.4.2 | SA48_RS26280 | -
ribonucleoside-triphosphate reductase (GTP) | GTP + Reduced thioredoxin → dGTP + Water + Oxidized thioredoxin | cytosol | 1.17.4.2 | SA48_RS26280 | -
Sulfate Adenylyltransferase | ATP + proton + sulfate → 5-adenylyl sulfate(2-) + Diphosphate | cytosol | 2.7.7.4 | 1265675.3.770_9.peg or 1265675.3.771_10.peg | -
Adenylyl-Sulfate Kinase | 5-adenylyl sulfate(2-) + ATP → ADP + proton + Phosphoadenosine phosphosulfate | cytosol | 2.7.1.25 | 1265675.3.769.peg | -
3, 5-Bisphosphate Nucleotidase (Paps) | Water + Phosphoadenosine phosphosulfate → 5-adenylyl sulfate(2-) + hydrogenphosphate | cytosol | 3.1.3.7 | WP_001241923.1 | -
Thymidine Kinase (ATP:Thymidine) | ATP + Thymidine → ADP + dTMP + proton | cytosol | 2.7.1.145, 2.7.1.21 | (WP_000068097.1 or SA48_RS16485) or WP_001173663.1 | -
UMP Kinase | ATP + UMP ⇌ ADP + UDP | cytosol | 2.7.4.14, 2.7.4.22, 2.7.4.4 | (WP_001220237.1 or SA48_RS09035) or (WP_000046966.1 or SA48_RS14185) | -
ITPcytidine 5-phosphotransferase | Cytidine + ITP(3-) → CMP + proton + IDP(3-) | cytosol | 2.7.4.14 | (SA48_RS20545 or WP_000125007.1) or (SA48_RS10685 or WP_000806795.1) | -
Nucleoside-Diphosphate Kinase (ATP:IDP) | ATP + IDP(3-) ⇌ ADP + ITP(3-) | cytosol | 2.7.4.6 | SA48_RS18925 or WP_000963846.1 | -